Porphyrin and chlorophyll metabolism in an organism or community that the file does not name
Subsystem of bin14.mdl (vicru93/Community-scale-metabolic-modelling-in-AD), a genome-scale metabolic model of an organism or community that the file does not name. It holds 29 reactions and 34 genes.
The model file names no subsystems; reactions are grouped by the subsystem or pathway that their identifiers have in BiGG, VMH, KEGG or MetaCyc, so a group may be only a fragment of its pathway.

1. L-threonine-O-3-phosphate carboxy-lyase, EC 4.1.1.81
   H+ + L-Threonine phosphate => CO2 + (R)-1-Aminopropan-2-yl phosphate  (cytosol)
   Genes: Caproiciproducens_faecalis.CDS.2630 and Caproiciproducens_faecalis.CDS.2288 and Caproiciproducens_faecalis.CDS.2288_mRNA

2. adenosylcobyric acid:(R)-1-aminopropan-2-yl phosphate ligase, EC 6.3.1.10
   ATP + (R)-1-Aminopropan-2-yl phosphate + Adenosylcobyric acid => ADP + Phosphate + H+ + Adenosyl cobinamide phosphate  (cytosol)
   Genes: Caproiciproducens_faecalis.CDS.2287 and Caproiciproducens_faecalis.CDS.2287_mRNA

3. Adenosyl cobinamide phosphate guanyltransferase, EC 2.7.7.62
   GTP + Adenosyl cobinamide phosphate => PPi + H+ + Adenosylcobinamide-GDP  (cytosol)
   Genes: Caproiciproducens_faecalis.CDS.593

4. Adenosylcobalamin 5'-phosphate synthase, EC 2.7.8.26
   alpha-Ribazole + Adenosylcobinamide-GDP <=> H+ + GMP + Calomide  (cytosol)
   Genes: Caproiciproducens_faecalis.CDS.592_mRNA and Caproiciproducens_faecalis.CDS.592

5. adenosylcobyric acid synthase (glutamine-hydrolysing), EC 6.3.5.10
   4 H2O + 4 ATP + 4 L-Glutamine + Adenosyl cobyrinate diamide => 4 ADP + 4 Phosphate + 4 L-Glutamate + 4 H+ + Adenosylcobyric acid  (cytosol)
   Genes: Caproiciproducens_faecalis.CDS.595 and Caproiciproducens_faecalis.CDS.595_mRNA

6. adenosylcobyric acid:(R)-1-aminopropan-2-ol ligase (ADP-forming), EC 6.3.1.10
   ATP + 1-Aminopropan-2-ol + Adenosylcobyric acid => ADP + Phosphate + H+ + Adenosyl cobinamide  (cytosol)
   Genes: Caproiciproducens_faecalis.CDS.2287 and Caproiciproducens_faecalis.CDS.2287_mRNA

7. Adenosyl cobinamide kinase, EC 2.7.1.156
   ATP + Adenosyl cobinamide => ADP + H+ + Adenosyl cobinamide phosphate  (cytosol)
   Genes: Caproiciproducens_faecalis.CDS.593

8. rxn04413, EC 2.7.1.156
   GTP + Adenosyl cobinamide => GDP + H+ + Adenosyl cobinamide phosphate  (cytosol)
   Genes: Caproiciproducens_faecalis.CDS.593

9. precorrin-8X methylmutase, EC 5.4.1.2, 5.4.99.60
   2 H+ + Cobalt-precorrin 8 <=> Cobyrinate  (cytosol)
   Genes: Caproiciproducens_faecalis.CDS.2631_mRNA and Caproiciproducens_faecalis.CDS.2630 and Caproiciproducens_faecalis.CDS.2631

10. cobyrinate:L-glutamine amido-ligase (ADP-forming), EC 6.3.5.11
   2 H2O + 2 ATP + 2 L-Glutamine + Cobyrinate => 2 ADP + 2 Phosphate + 2 L-Glutamate + 2 H+ + Cob(II)yrinate diamide  (cytosol)
   Genes: Caproiciproducens_faecalis.CDS.3250_mRNA and Caproiciproducens_faecalis.CDS.3250

11. cob(I)alamin:NAD+ oxidoreductase, EC 1.16.1.4
   NAD + H+ + 2 Cbl <=> NADH + 2 Vitamin B12r  (cytosol)
   Genes: Caproiciproducens_faecalis.CDS.3495

12. Nicotinate-nucleotide:dimethylbenzimidazole phospho-D-ribosyltransferase, EC 2.4.2.21
   Nicotinate ribonucleotide + Dimethylbenzimidazole <=> H+ + Niacin + alpha-Ribazole 5'-phosphate  (cytosol)
   Genes: Caproiciproducens_faecalis.CDS.594_mRNA and Caproiciproducens_faecalis.CDS.594

13. alpha-ribazole 5-phosphate phosphatase, EC 3.1.3.73
   H2O + alpha-Ribazole 5'-phosphate => Phosphate + alpha-Ribazole  (cytosol)
   Genes: Caproiciproducens_faecalis.CDS.2286 and Caproiciproducens_faecalis.CDS.1482_mRNA and Caproiciproducens_faecalis.CDS.1482 and Caproiciproducens_faecalis.CDS.2286_mRNA

14. precorrin-3B C17-methyltransferase, EC 2.1.1.131
   S-Adenosyl-L-methionine + Cobalt-precorrin 3 <=> S-Adenosyl-homocysteine + Cobalt-precorrin 4  (cytosol)
   Genes: Caproiciproducens_faecalis.CDS.749 and Caproiciproducens_faecalis.CDS.749_mRNA

15. cobalt-precorrin-4 methyltransferase, EC 2.1.1.133
   S-Adenosyl-L-methionine + Cobalt-precorrin 4 <=> S-Adenosyl-homocysteine + H+ + Cobalt-precorrin 5  (cytosol)
   Genes: Caproiciproducens_faecalis.CDS.747 and Caproiciproducens_faecalis.CDS.747_mRNA

16. S-adenosyl-L-methionine:cobalt-precorrin-5B (C1)-methyltransferase, EC 2.1.1.195
   S-Adenosyl-L-methionine + Cobalt-precorrin 5B <=> S-Adenosyl-homocysteine + H+ + Cobalt-precorrin 6  (cytosol)
   Genes: Caproiciproducens_faecalis.CDS.2632 and Caproiciproducens_faecalis.CDS.2632_mRNA and Caproiciproducens_faecalis.CDS.746_mRNA and Caproiciproducens_faecalis.CDS.746

17. S-adenosyl-L-methionine:cobalt-factor-II C20-methyltransferase, EC 2.1.1.151
   S-Adenosyl-L-methionine + Cobalt-precorrin 2 <=> S-Adenosyl-homocysteine + H+ + Cobalt-factor III  (cytosol)
   Genes: Caproiciproducens_faecalis.CDS.1354_mRNA and Caproiciproducens_faecalis.CDS.1354

18. cobalt-precorrin 5A acylhydrolase, EC 3.7.1.12
   H2O + Cobalt-precorrin 5 <=> Acetaldehyde + Cobalt-precorrin 5B  (cytosol)
   Genes: Caproiciproducens_faecalis.CDS.748_mRNA and Caproiciproducens_faecalis.CDS.748

19. 5-aminolevulinate hydro-lyase (adding 5-aminolevulinate and cyclizing; porphobilinogen-forming), EC 4.2.1.24
   2 5-Aminolevulinate => 2 H2O + H+ + Porphobilinogen  (cytosol)

20. porphobilinogen:(4-[2-carboxyethyl]-3-[carboxymethyl]pyrrol-2-yl)methyltransferase (hydrolysing), EC 4.3.1.8, 2.5.1.61
   4 Porphobilinogen + H2O => Hydroxymethylbilane + 4 NH3  (cytosol)

21. Hydroxymethylbilane hydro-lyase(cyclizing), EC 4.2.1.75
   Hydroxymethylbilane => UroporphyrinogenIII + H2O  (cytosol)

22. S-Adenosyl-L-methionine:uroporphyrin-III C-methyltransferase, EC 2.1.1.107
   2 S-Adenosyl-L-methionine + UroporphyrinogenIII => 2 S-Adenosyl-homocysteine + H+ + Precorrin 2  (cytosol)

23. S-Adenosyl-L-methionine:uroporphyrin-III C-methyltransferase, EC 1.3.1.76
   Precorrin 2 + NAD => NADH + 2 H+ + Sirohydrochlorin  (cytosol)

24. sirohydrochlorin cobalt-lyase, EC 4.99.1.3
   Co2+ + Sirohydrochlorin <=> 2 H+ + Cobalt-precorrin 2  (cytosol)
   Genes: Caproiciproducens_faecalis.CDS.3256

25. S-Adenosyl-L-methionine:uroporphyrin-III C-methyltransferase, EC 4.99.1.4
   Sirohydrochlorin + Fe2+ => 2 H+ + Siroheme  (cytosol)

26. Uroporphyrinogen-III carboxy-lyase, EC 4.1.1.37
   4 H+ + UroporphyrinogenIII => 4 CO2 + CoproporphyrinogenIII  (cytosol)

27. coproporphyrinogen-III:S-adenosyl-L-methionine oxidoreductase(decarboxylating), EC 1.3.98.3, 1.3.99.22
   CoproporphyrinogenIII + 2 S-Adenosyl-L-methionine => 2 CO2 + 2 L-Methionine + ProtoporphyrinogenIX + 2 5'-Deoxyadenosine  (cytosol)

28. ATP:cobinamide Cobeta-adenosyltransferase, EC 2.5.1.17
   ATP + H+ + Cobinamide => Triphosphate + Adenosyl cobinamide  (cytosol)

29. protoheme ferro-lyase (protoporphyrin-forming), EC 4.99.1.1
   Protoporphyrin + Fe2+ => Heme + 2 H+  (cytosol)